A KEGG organism pathway
Organism: Musa acuminata (dessert banana) (Eukaryotes > Plants > Monocots > Banana family)
Genes are placed on KEGG's reference pathway by orthology. The organism may not use every step.

Reaction sequence 1
1. Acetyl-[acyl-carrier protein] + Malonyl-[acyl-carrier protein] => Acetoacetyl-[acp]. Acetyl-[acyl-carrier protein] + Malonyl-[acyl-carrier protein] <=> Acetoacetyl-[acp] + CO2 + Acyl-carrier protein (R04355, EC 2.3.1.179). Catalysed by 3-oxoacyl-[acyl-carrier-protein] synthase II: 103968502, 103974014, 103975111, 103977160, 103977439, 103985494.
2. Acetoacetyl-[acp] => (3R)-3-Hydroxybutanoyl-[acyl-carrier protein]. (3R)-3-Hydroxybutanoyl-[acyl-carrier protein] + NADP+ <=> Acetoacetyl-[acp] + NADPH + H+ (R04533, EC 1.1.1.100). Catalysed by 3-oxoacyl-[acyl-carrier protein] reductase: 103978512, 103988860, 103988862, 103990353, 103990924, 103993857, 103995106, 103997193.
3. (3R)-3-Hydroxybutanoyl-[acyl-carrier protein] => But-2-enoyl-[acyl-carrier protein]. (3R)-3-Hydroxybutanoyl-[acyl-carrier protein] <=> But-2-enoyl-[acyl-carrier protein] + H2O (R04428, EC 4.2.1.59). Catalysed by 3-hydroxyacyl-[acyl-carrier-protein] dehydratase: 103987064, 103997424.
4. But-2-enoyl-[acyl-carrier protein] => Butyryl-[acp]. Butyryl-[acp] + NAD+ <=> But-2-enoyl-[acyl-carrier protein] + NADH + H+ (R04429, EC 1.3.1.9). Catalysed by enoyl-[acyl-carrier protein] reductase I: 103983280, 103993437. Alternatively: Butyryl-[acp] + NADP+ <=> But-2-enoyl-[acyl-carrier protein] + NADPH + H+ (R04430, EC 1.3.1.10, 1.3.1.-). Catalysed by enoyl-[acyl-carrier protein] reductase I: 103983280, 103993437; mitochondrial enoyl-[acyl-carrier protein] reductase / trans-2-enoyl-CoA reductase: 103994820.
5. Butyryl-[acp] + Malonyl-[acyl-carrier protein] => 3-Oxohexanoyl-[acp]. Butyryl-[acp] + Malonyl-[acyl-carrier protein] <=> 3-Oxohexanoyl-[acp] + CO2 + Acyl-carrier protein (R04952, EC 2.3.1.179). Catalysed by 3-oxoacyl-[acyl-carrier-protein] synthase II: 103968502, 103974014, 103975111, 103977160, 103977439, 103985494.
6. 3-Oxohexanoyl-[acp] => (3R)-3-Hydroxyhexanoyl-[acyl-carrier protein]. (3R)-3-Hydroxyhexanoyl-[acyl-carrier protein] + NADP+ <=> 3-Oxohexanoyl-[acp] + NADPH + H+ (R04953, EC 1.1.1.100). Catalysed by 3-oxoacyl-[acyl-carrier protein] reductase: 103978512, 103988860, 103988862, 103990353, 103990924, 103993857, 103995106, 103997193.
7. (3R)-3-Hydroxyhexanoyl-[acyl-carrier protein] => trans-Hex-2-enoyl-[acp]. (3R)-3-Hydroxyhexanoyl-[acyl-carrier protein] <=> trans-Hex-2-enoyl-[acp] + H2O (R04954, EC 4.2.1.59). Catalysed by 3-hydroxyacyl-[acyl-carrier-protein] dehydratase: 103987064, 103997424.
8. trans-Hex-2-enoyl-[acp] => Hexanoyl-[acp]. Hexanoyl-[acp] + NAD+ <=> trans-Hex-2-enoyl-[acp] + NADH + H+ (R04955, EC 1.3.1.9). Catalysed by enoyl-[acyl-carrier protein] reductase I: 103983280, 103993437. Alternatively: Hexanoyl-[acp] + NADP+ <=> trans-Hex-2-enoyl-[acp] + NADPH + H+ (R04956, EC 1.3.1.10, 1.3.1.-). Catalysed by enoyl-[acyl-carrier protein] reductase I: 103983280, 103993437; mitochondrial enoyl-[acyl-carrier protein] reductase / trans-2-enoyl-CoA reductase: 103994820.
9. Hexanoyl-[acp] + Malonyl-[acyl-carrier protein] => 3-Oxooctanoyl-[acp]. Hexanoyl-[acp] + Malonyl-[acyl-carrier protein] <=> 3-Oxooctanoyl-[acp] + CO2 + Acyl-carrier protein (R04957, EC 2.3.1.179). Catalysed by 3-oxoacyl-[acyl-carrier-protein] synthase II: 103968502, 103974014, 103975111, 103977160, 103977439, 103985494.
10. 3-Oxooctanoyl-[acp] => (3R)-3-Hydroxyoctanoyl-[acyl-carrier protein]. (3R)-3-Hydroxyoctanoyl-[acyl-carrier protein] + NADP+ <=> 3-Oxooctanoyl-[acp] + NADPH + H+ (R04536, EC 1.1.1.100). Catalysed by 3-oxoacyl-[acyl-carrier protein] reductase: 103978512, 103988860, 103988862, 103990353, 103990924, 103993857, 103995106, 103997193.
11. (3R)-3-Hydroxyoctanoyl-[acyl-carrier protein] => trans-Oct-2-enoyl-[acp]. (3R)-3-Hydroxyoctanoyl-[acyl-carrier protein] <=> trans-Oct-2-enoyl-[acp] + H2O (R04537, EC 4.2.1.59). Catalysed by 3-hydroxyacyl-[acyl-carrier-protein] dehydratase: 103987064, 103997424.
12. trans-Oct-2-enoyl-[acp] => Octanoyl-[acp]. Octanoyl-[acp] + NAD+ <=> trans-Oct-2-enoyl-[acp] + NADH + H+ (R04958, EC 1.3.1.9). Catalysed by enoyl-[acyl-carrier protein] reductase I: 103983280, 103993437. Alternatively: Octanoyl-[acp] + NADP+ <=> trans-Oct-2-enoyl-[acp] + NADPH + H+ (R04959, EC 1.3.1.10, 1.3.1.-). Catalysed by enoyl-[acyl-carrier protein] reductase I: 103983280, 103993437; mitochondrial enoyl-[acyl-carrier protein] reductase / trans-2-enoyl-CoA reductase: 103994820.
13. Octanoyl-[acp] + Malonyl-[acyl-carrier protein] => 3-Oxodecanoyl-[acp]. Octanoyl-[acp] + Malonyl-[acyl-carrier protein] <=> 3-Oxodecanoyl-[acp] + CO2 + Acyl-carrier protein (R04960, EC 2.3.1.179). Catalysed by 3-oxoacyl-[acyl-carrier-protein] synthase II: 103968502, 103974014, 103975111, 103977160, 103977439, 103985494.
14. 3-Oxodecanoyl-[acp] => (3R)-3-Hydroxydecanoyl-[acyl-carrier protein]. (3R)-3-Hydroxydecanoyl-[acyl-carrier protein] + NADP+ <=> 3-Oxodecanoyl-[acp] + NADPH (R04534, EC 1.1.1.100). Catalysed by 3-oxoacyl-[acyl-carrier protein] reductase: 103978512, 103988860, 103988862, 103990353, 103990924, 103993857, 103995106, 103997193.
15. (3R)-3-Hydroxydecanoyl-[acyl-carrier protein] => trans-Dec-2-enoyl-[acp]. (3R)-3-Hydroxydecanoyl-[acyl-carrier protein] <=> trans-Dec-2-enoyl-[acp] + H2O (R04535, EC 4.2.1.59). Catalysed by 3-hydroxyacyl-[acyl-carrier-protein] dehydratase: 103987064, 103997424.
16. trans-Dec-2-enoyl-[acp] => Decanoyl-[acp]. Decanoyl-[acp] + NAD+ <=> trans-Dec-2-enoyl-[acp] + NADH + H+ (R04961, EC 1.3.1.9). Catalysed by enoyl-[acyl-carrier protein] reductase I: 103983280, 103993437. Alternatively: Decanoyl-[acp] + NADP+ <=> trans-Dec-2-enoyl-[acp] + NADPH + H+ (R04962, EC 1.3.1.10, 1.3.1.-). Catalysed by enoyl-[acyl-carrier protein] reductase I: 103983280, 103993437; mitochondrial enoyl-[acyl-carrier protein] reductase / trans-2-enoyl-CoA reductase: 103994820.
17. Decanoyl-[acp] + Malonyl-[acyl-carrier protein] => 3-Oxododecanoyl-[acp]. Decanoyl-[acp] + Malonyl-[acyl-carrier protein] <=> 3-Oxododecanoyl-[acp] + CO2 + Acyl-carrier protein (R04963, EC 2.3.1.179). Catalysed by 3-oxoacyl-[acyl-carrier-protein] synthase II: 103968502, 103974014, 103975111, 103977160, 103977439, 103985494.
18. 3-Oxododecanoyl-[acp] => (3R)-3-Hydroxydodecanoyl-[acyl-carrier protein]. (3R)-3-Hydroxydodecanoyl-[acyl-carrier protein] + NADP+ <=> 3-Oxododecanoyl-[acp] + NADPH + H+ (R04964, EC 1.1.1.100). Catalysed by 3-oxoacyl-[acyl-carrier protein] reductase: 103978512, 103988860, 103988862, 103990353, 103990924, 103993857, 103995106, 103997193.
19. (3R)-3-Hydroxydodecanoyl-[acyl-carrier protein] => trans-Dodec-2-enoyl-[acp]. (3R)-3-Hydroxydodecanoyl-[acyl-carrier protein] <=> trans-Dodec-2-enoyl-[acp] + H2O (R04965, EC 4.2.1.59). Catalysed by 3-hydroxyacyl-[acyl-carrier-protein] dehydratase: 103987064, 103997424.
20. trans-Dodec-2-enoyl-[acp] => Dodecanoyl-[acyl-carrier protein]. Dodecanoyl-[acyl-carrier protein] + NAD+ <=> trans-Dodec-2-enoyl-[acp] + NADH + H+ (R04724, EC 1.3.1.9). Catalysed by enoyl-[acyl-carrier protein] reductase I: 103983280, 103993437. Alternatively: Dodecanoyl-[acyl-carrier protein] + NADP+ <=> trans-Dodec-2-enoyl-[acp] + NADPH + H+ (R04725, EC 1.3.1.10, 1.3.1.-). Catalysed by enoyl-[acyl-carrier protein] reductase I: 103983280, 103993437; mitochondrial enoyl-[acyl-carrier protein] reductase / trans-2-enoyl-CoA reductase: 103994820.
21. Dodecanoyl-[acyl-carrier protein] + Malonyl-[acyl-carrier protein] => 3-Oxotetradecanoyl-[acp]. Dodecanoyl-[acyl-carrier protein] + Malonyl-[acyl-carrier protein] <=> 3-Oxotetradecanoyl-[acp] + CO2 + Acyl-carrier protein (R04726, EC 2.3.1.179). Catalysed by 3-oxoacyl-[acyl-carrier-protein] synthase II: 103968502, 103974014, 103975111, 103977160, 103977439, 103985494.
22. 3-Oxotetradecanoyl-[acp] => (3R)-3-Hydroxytetradecanoyl-[acyl-carrier protein]. (3R)-3-Hydroxytetradecanoyl-[acyl-carrier protein] + NADP+ <=> 3-Oxotetradecanoyl-[acp] + NADPH + H+ (R04566, EC 1.1.1.100). Catalysed by 3-oxoacyl-[acyl-carrier protein] reductase: 103978512, 103988860, 103988862, 103990353, 103990924, 103993857, 103995106, 103997193.
23. (3R)-3-Hydroxytetradecanoyl-[acyl-carrier protein] => trans-Tetradec-2-enoyl-[acp]. (3R)-3-Hydroxytetradecanoyl-[acyl-carrier protein] <=> trans-Tetradec-2-enoyl-[acp] + H2O (R04568, EC 4.2.1.59). Catalysed by 3-hydroxyacyl-[acyl-carrier-protein] dehydratase: 103987064, 103997424.
24. trans-Tetradec-2-enoyl-[acp] => Tetradecanoyl-[acp]. Tetradecanoyl-[acp] + NAD+ <=> trans-Tetradec-2-enoyl-[acp] + NADH + H+ (R04966, EC 1.3.1.9). Catalysed by enoyl-[acyl-carrier protein] reductase I: 103983280, 103993437. Alternatively: Tetradecanoyl-[acp] + NADP+ <=> trans-Tetradec-2-enoyl-[acp] + NADPH + H+ (R04967, EC 1.3.1.10, 1.3.1.-). Catalysed by enoyl-[acyl-carrier protein] reductase I: 103983280, 103993437; mitochondrial enoyl-[acyl-carrier protein] reductase / trans-2-enoyl-CoA reductase: 103994820.
25. Tetradecanoyl-[acp] + Malonyl-[acyl-carrier protein] => 3-Oxohexadecanoyl-[acp]. Tetradecanoyl-[acp] + Malonyl-[acyl-carrier protein] <=> 3-Oxohexadecanoyl-[acp] + CO2 + Acyl-carrier protein (R04968, EC 2.3.1.179). Catalysed by 3-oxoacyl-[acyl-carrier-protein] synthase II: 103968502, 103974014, 103975111, 103977160, 103977439, 103985494.
26. 3-Oxohexadecanoyl-[acp] => (3R)-3-Hydroxypalmitoyl-[acyl-carrier protein]. (3R)-3-Hydroxypalmitoyl-[acyl-carrier protein] + NADP+ <=> 3-Oxohexadecanoyl-[acp] + NADPH + H+ (R04543, EC 1.1.1.100). Catalysed by 3-oxoacyl-[acyl-carrier protein] reductase: 103978512, 103988860, 103988862, 103990353, 103990924, 103993857, 103995106, 103997193.
27. (3R)-3-Hydroxypalmitoyl-[acyl-carrier protein] => trans-Hexadec-2-enoyl-[acp]. (3R)-3-Hydroxypalmitoyl-[acyl-carrier protein] <=> trans-Hexadec-2-enoyl-[acp] + H2O (R04544, EC 4.2.1.59). Catalysed by 3-hydroxyacyl-[acyl-carrier-protein] dehydratase: 103987064, 103997424.
28. trans-Hexadec-2-enoyl-[acp] => Hexadecanoyl-[acp]. Hexadecanoyl-[acp] + NAD+ <=> trans-Hexadec-2-enoyl-[acp] + NADH + H+ (R04969, EC 1.3.1.9). Catalysed by enoyl-[acyl-carrier protein] reductase I: 103983280, 103993437. Alternatively: Hexadecanoyl-[acp] + NADP+ <=> trans-Hexadec-2-enoyl-[acp] + NADPH + H+ (R04970, EC 1.3.1.10, 1.3.1.-). Catalysed by enoyl-[acyl-carrier protein] reductase I: 103983280, 103993437; mitochondrial enoyl-[acyl-carrier protein] reductase / trans-2-enoyl-CoA reductase: 103994820.

Reaction sequence 2
1. Palmitoyl-CoA => trans-Hexadec-2-enoyl-CoA. Palmitoyl-CoA + FAD <=> trans-Hexadec-2-enoyl-CoA + FADH2 (R01279, EC 1.3.3.6, 1.3.8.7). Catalysed by acyl-CoA oxidase: 103975485, 103976712, 103988251, 103990377, 103995422; acyl-CoA dehydrogenase: 103995889, 135620128.
2. trans-Hexadec-2-enoyl-CoA <=> (S)-3-Hydroxyhexadecanoyl-CoA. (S)-3-Hydroxyhexadecanoyl-CoA <=> trans-Hexadec-2-enoyl-CoA + H2O (R04738, EC 4.2.1.17). Catalysed by enoyl-CoA hydratase: 103970433, 103993324; enoyl-CoA hydratase/3-hydroxyacyl-CoA dehydrogenase: 103969314, 103978957, 103991664, 103995050.
3. (S)-3-Hydroxyhexadecanoyl-CoA <=> 3-Oxopalmitoyl-CoA. (S)-3-Hydroxyhexadecanoyl-CoA + NAD+ <=> 3-Oxopalmitoyl-CoA + NADH + H+ (R04737, EC 1.1.1.211, 1.1.1.35). Catalysed by enoyl-CoA hydratase/3-hydroxyacyl-CoA dehydrogenase: 103969314, 103978957, 103991664, 103995050.
4. 3-Oxopalmitoyl-CoA <=> Tetradecanoyl-CoA + Acetyl-CoA. Tetradecanoyl-CoA + Acetyl-CoA <=> CoA + 3-Oxopalmitoyl-CoA (R03991, EC 2.3.1.16). Catalysed by acetyl-CoA acyltransferase 1: 103971688, 103973111, 103977299, 103985063, 103993138.
5. Tetradecanoyl-CoA => trans-Tetradec-2-enoyl-CoA. Tetradecanoyl-CoA + FAD <=> trans-Tetradec-2-enoyl-CoA + FADH2 (R03990, EC 1.3.3.6, 1.3.8.7). Catalysed by acyl-CoA oxidase: 103975485, 103976712, 103988251, 103990377, 103995422; acyl-CoA dehydrogenase: 103995889, 135620128.
6. trans-Tetradec-2-enoyl-CoA <=> (S)-3-Hydroxytetradecanoyl-CoA. (S)-3-Hydroxytetradecanoyl-CoA <=> trans-Tetradec-2-enoyl-CoA + H2O (R04740, EC 4.2.1.17). Catalysed by enoyl-CoA hydratase: 103970433, 103993324; enoyl-CoA hydratase/3-hydroxyacyl-CoA dehydrogenase: 103969314, 103978957, 103991664, 103995050.
7. (S)-3-Hydroxytetradecanoyl-CoA <=> 3-Oxotetradecanoyl-CoA. (S)-3-Hydroxytetradecanoyl-CoA + NAD+ <=> 3-Oxotetradecanoyl-CoA + NADH (R04739, EC 1.1.1.211, 1.1.1.35). Catalysed by enoyl-CoA hydratase/3-hydroxyacyl-CoA dehydrogenase: 103969314, 103978957, 103991664, 103995050.
8. 3-Oxotetradecanoyl-CoA <=> Lauroyl-CoA + Acetyl-CoA. Lauroyl-CoA + Acetyl-CoA <=> CoA + 3-Oxotetradecanoyl-CoA (R03858, EC 2.3.1.16). Catalysed by acetyl-CoA acyltransferase 1: 103971688, 103973111, 103977299, 103985063, 103993138.
9. Lauroyl-CoA => 2-trans-Dodecenoyl-CoA. Lauroyl-CoA + FAD <=> 2-trans-Dodecenoyl-CoA + FADH2 (R03857, EC 1.3.3.6, 1.3.8.7). Catalysed by acyl-CoA oxidase: 103975485, 103976712, 103988251, 103990377, 103995422; acyl-CoA dehydrogenase: 103995889, 135620128.
10. 2-trans-Dodecenoyl-CoA <=> (S)-3-Hydroxydodecanoyl-CoA. (S)-3-Hydroxydodecanoyl-CoA <=> 2-trans-Dodecenoyl-CoA + H2O (R04170, EC 4.2.1.17). Catalysed by enoyl-CoA hydratase: 103970433, 103993324; enoyl-CoA hydratase/3-hydroxyacyl-CoA dehydrogenase: 103969314, 103978957, 103991664, 103995050.
11. (S)-3-Hydroxydodecanoyl-CoA <=> 3-Oxododecanoyl-CoA. (S)-3-Hydroxydodecanoyl-CoA + NAD+ <=> 3-Oxododecanoyl-CoA + NADH + H+ (R04741, EC 1.1.1.211, 1.1.1.35). Catalysed by enoyl-CoA hydratase/3-hydroxyacyl-CoA dehydrogenase: 103969314, 103978957, 103991664, 103995050.
12. 3-Oxododecanoyl-CoA <=> Decanoyl-CoA + Acetyl-CoA. Decanoyl-CoA + Acetyl-CoA <=> CoA + 3-Oxododecanoyl-CoA (R04742, EC 2.3.1.16). Catalysed by acetyl-CoA acyltransferase 1: 103971688, 103973111, 103977299, 103985063, 103993138.
13. Decanoyl-CoA => trans-Dec-2-enoyl-CoA. Decanoyl-CoA + FAD <=> trans-Dec-2-enoyl-CoA + FADH2 (R04754, EC 1.3.3.6, 1.3.8.7). Catalysed by acyl-CoA oxidase: 103975485, 103976712, 103988251, 103990377, 103995422; acyl-CoA dehydrogenase: 103995889, 135620128.
14. trans-Dec-2-enoyl-CoA <=> (S)-Hydroxydecanoyl-CoA. (S)-Hydroxydecanoyl-CoA <=> trans-Dec-2-enoyl-CoA + H2O (R04744, EC 4.2.1.17). Catalysed by enoyl-CoA hydratase: 103970433, 103993324; enoyl-CoA hydratase/3-hydroxyacyl-CoA dehydrogenase: 103969314, 103978957, 103991664, 103995050.
15. (S)-Hydroxydecanoyl-CoA <=> 3-Oxodecanoyl-CoA. (S)-Hydroxydecanoyl-CoA + NAD+ <=> 3-Oxodecanoyl-CoA + NADH + H+ (R04743, EC 1.1.1.211, 1.1.1.35). Catalysed by enoyl-CoA hydratase/3-hydroxyacyl-CoA dehydrogenase: 103969314, 103978957, 103991664, 103995050.
16. 3-Oxodecanoyl-CoA <=> Octanoyl-CoA + Acetyl-CoA. Octanoyl-CoA + Acetyl-CoA <=> CoA + 3-Oxodecanoyl-CoA (R03778, EC 2.3.1.16). Catalysed by acetyl-CoA acyltransferase 1: 103971688, 103973111, 103977299, 103985063, 103993138.
17. Octanoyl-CoA => trans-Oct-2-enoyl-CoA. Octanoyl-CoA + FAD <=> trans-Oct-2-enoyl-CoA + FADH2 (R03777, EC 1.3.3.6, 1.3.8.7). Catalysed by acyl-CoA oxidase: 103975485, 103976712, 103988251, 103990377, 103995422; acyl-CoA dehydrogenase: 103995889, 135620128.
18. trans-Oct-2-enoyl-CoA <=> (S)-3-Hydroxyoctanoyl-CoA. (S)-3-Hydroxyoctanoyl-CoA <=> trans-Oct-2-enoyl-CoA + H2O (R04746, EC 4.2.1.17). Catalysed by enoyl-CoA hydratase: 103970433, 103993324; enoyl-CoA hydratase/3-hydroxyacyl-CoA dehydrogenase: 103969314, 103978957, 103991664, 103995050.
19. (S)-3-Hydroxyoctanoyl-CoA <=> 3-Oxooctanoyl-CoA. (S)-3-Hydroxyoctanoyl-CoA + NAD+ <=> 3-Oxooctanoyl-CoA + NADH + H+ (R04745, EC 1.1.1.211, 1.1.1.35). Catalysed by enoyl-CoA hydratase/3-hydroxyacyl-CoA dehydrogenase: 103969314, 103978957, 103991664, 103995050.
20. 3-Oxooctanoyl-CoA <=> Hexanoyl-CoA + Acetyl-CoA. Hexanoyl-CoA + Acetyl-CoA <=> CoA + 3-Oxooctanoyl-CoA (R04747, EC 2.3.1.16). Catalysed by acetyl-CoA acyltransferase 1: 103971688, 103973111, 103977299, 103985063, 103993138.
21. Hexanoyl-CoA => trans-Hex-2-enoyl-CoA. Hexanoyl-CoA + FAD <=> trans-Hex-2-enoyl-CoA + FADH2 (R04751, EC 1.3.3.6, 1.3.8.7). Catalysed by acyl-CoA oxidase: 103975485, 103976712, 103988251, 103990377, 103995422; acyl-CoA dehydrogenase: 103995889, 135620128.
22. trans-Hex-2-enoyl-CoA <=> (S)-Hydroxyhexanoyl-CoA. (S)-Hydroxyhexanoyl-CoA <=> trans-Hex-2-enoyl-CoA + H2O (R04749, EC 4.2.1.17). Catalysed by enoyl-CoA hydratase: 103970433, 103993324; enoyl-CoA hydratase/3-hydroxyacyl-CoA dehydrogenase: 103969314, 103978957, 103991664, 103995050.
23. (S)-Hydroxyhexanoyl-CoA <=> 3-Oxohexanoyl-CoA. (S)-Hydroxyhexanoyl-CoA + NAD+ <=> 3-Oxohexanoyl-CoA + NADH + H+ (R04748, EC 1.1.1.211, 1.1.1.35). Catalysed by enoyl-CoA hydratase/3-hydroxyacyl-CoA dehydrogenase: 103969314, 103978957, 103991664, 103995050.
24. 3-Oxohexanoyl-CoA <=> Butanoyl-CoA + Acetyl-CoA. Acetyl-CoA + Butanoyl-CoA <=> CoA + 3-Oxohexanoyl-CoA (R01177, EC 2.3.1.16, 2.3.1.9). Catalysed by acetyl-CoA C-acetyltransferase: 103981201, 103984151, 103993680; acetyl-CoA acyltransferase 1: 103971688, 103973111, 103977299, 103985063, 103993138.
25. Butanoyl-CoA <=> Crotonoyl-CoA. Butanoyl-CoA + FAD <=> FADH2 + Crotonoyl-CoA (R01175, EC 1.3.3.6, 1.3.8.7). Catalysed by acyl-CoA oxidase: 103975485, 103976712, 103988251, 103990377, 103995422; acyl-CoA dehydrogenase: 103995889, 135620128.
26. Crotonoyl-CoA <=> (S)-3-Hydroxybutanoyl-CoA. (S)-3-Hydroxybutanoyl-CoA <=> Crotonoyl-CoA + H2O (R03026, EC 4.2.1.17). Catalysed by enoyl-CoA hydratase: 103970433, 103993324; enoyl-CoA hydratase/3-hydroxyacyl-CoA dehydrogenase: 103969314, 103978957, 103991664, 103995050.
27. (S)-3-Hydroxybutanoyl-CoA <=> Acetoacetyl-CoA. (S)-3-Hydroxybutanoyl-CoA + NAD+ <=> Acetoacetyl-CoA + NADH + H+ (R01975, EC 1.1.1.35). Catalysed by enoyl-CoA hydratase/3-hydroxyacyl-CoA dehydrogenase: 103969314, 103978957, 103991664, 103995050.
28. Acetoacetyl-CoA <=> Acetyl-CoA. 2 Acetyl-CoA <=> CoA + Acetoacetyl-CoA (R00238, EC 2.3.1.16, 2.3.1.9). Catalysed by acetyl-CoA C-acetyltransferase: 103981201, 103984151, 103993680; acetyl-CoA acyltransferase 1: 103971688, 103973111, 103977299, 103985063, 103993138.

Reaction sequence 3 (genes listed for only part of it)
1. Acetyl-CoA => Malonyl-CoA. ATP + Acetyl-CoA + HCO3- <=> ADP + Orthophosphate + Malonyl-CoA (R00742, EC 6.4.1.2). Catalysed by acetyl-CoA carboxylase, biotin carboxylase subunit: 103981025, 103996344, 135609769; acetyl-CoA carboxylase carboxyl transferase subunit alpha: 103981213; acetyl-CoA carboxylase biotin carboxyl carrier protein: 103979833, 103992921, 103994133; acetyl-CoA carboxylase / biotin carboxylase 1: 103968636, 135625051.
2. Malonyl-CoA => Malonyl-[acyl-carrier protein]. Malonyl-CoA + Acyl-carrier protein <=> CoA + Malonyl-[acyl-carrier protein] (R01626, EC 2.3.1.39). Catalysed by [acyl-carrier-protein] S-malonyltransferase: 103996954, 135622512.
3. From the substrate of step 1: Acetyl-CoA => Acetyl-[acyl-carrier protein]. Reaction R01624. No gene is listed for this step.
4. Acetyl-[acyl-carrier protein] + Malonyl-[acyl-carrier protein] => Acetoacetyl-[acp]. Reaction R04355 (103968502, 103974014, 103975111, 103977160, 103977439, 103985494), as in step 1 of reaction sequence 1.
* Alternative to steps 3-4: Acetyl-CoA + Malonyl-[acyl-carrier protein] => Acetoacetyl-[acp]. Acetyl-CoA + Malonyl-[acyl-carrier protein] <=> Acetoacetyl-[acp] + CoA + CO2 (R10707, EC 2.3.1.180). Catalysed by 3-oxoacyl-[acyl-carrier-protein] synthase III: 103985538, 103989535.

Reaction sequence 4 (genes listed for only part of it)
1. (6Z,9Z,12Z,15Z,18Z,21Z)-Tetracosahexaenoyl-CoA => (2E,6Z,9Z,12Z,15Z,18Z,21Z)-Tetracosaheptaenoyl-CoA. (6Z,9Z,12Z,15Z,18Z,21Z)-Tetracosahexaenoyl-CoA + Oxygen <=> (2E,6Z,9Z,12Z,15Z,18Z,21Z)-Tetracosaheptaenoyl-CoA + Hydrogen peroxide (R07934, EC 1.3.3.6). Catalysed by acyl-CoA oxidase: 103975485, 103976712, 103988251, 103990377, 103995422.
2. (2E,6Z,9Z,12Z,15Z,18Z,21Z)-Tetracosaheptaenoyl-CoA => (3R,6Z,9Z,12Z,15Z,18Z,21Z)-3-Hydroxytetracosahexaenoyl-CoA. Reaction R07935. No gene is listed for this step.
3. (3R,6Z,9Z,12Z,15Z,18Z,21Z)-3-Hydroxytetracosahexaenoyl-CoA => (6Z,9Z,12Z,15Z,18Z,21Z)-3-Oxotetracosahexaenoyl-CoA. Reaction R07936. No gene is listed for this step.
4. (6Z,9Z,12Z,15Z,18Z,21Z)-3-Oxotetracosahexaenoyl-CoA => (4Z,7Z,10Z,13Z,16Z,19Z)-Docosahexaenoyl-CoA. (4Z,7Z,10Z,13Z,16Z,19Z)-Docosahexaenoyl-CoA + Acetyl-CoA <=> CoA + (6Z,9Z,12Z,15Z,18Z,21Z)-3-Oxotetracosahexaenoyl-CoA (R07937, EC 2.3.1.16). Catalysed by acetyl-CoA acyltransferase 1: 103971688, 103973111, 103977299, 103985063, 103993138.
5. New starting compound: (6Z,9Z,12Z,15Z,18Z)-Tetracosapentaenoyl-CoA => (2E,6Z,9Z,12Z,15Z,18Z)-Tetracosahexaenoyl-CoA. (6Z,9Z,12Z,15Z,18Z)-Tetracosapentaenoyl-CoA + Oxygen <=> (2E,6Z,9Z,12Z,15Z,18Z)-Tetracosahexaenoyl-CoA + Hydrogen peroxide (R07950, EC 1.3.3.6). Catalysed by acyl-CoA oxidase: 103975485, 103976712, 103988251, 103990377, 103995422.
6. (2E,6Z,9Z,12Z,15Z,18Z)-Tetracosahexaenoyl-CoA => (3R,6Z,9Z,12Z,15Z,18Z)-3-Hydroxytetracosapentaenoyl-CoA. Reaction R07951. No gene is listed for this step.
7. (3R,6Z,9Z,12Z,15Z,18Z)-3-Hydroxytetracosapentaenoyl-CoA => (6Z,9Z,12Z,15Z,18Z)-3-Oxotetracosapentaenoyl-CoA. Reaction R07952. No gene is listed for this step.
8. (6Z,9Z,12Z,15Z,18Z)-3-Oxotetracosapentaenoyl-CoA => (4Z,7Z,10Z,13Z,16Z)-Docosapentaenoyl-CoA. (4Z,7Z,10Z,13Z,16Z)-Docosapentaenoyl-CoA + Acetyl-CoA <=> CoA + (6Z,9Z,12Z,15Z,18Z)-3-Oxotetracosapentaenoyl-CoA (R07953, EC 2.3.1.16). Catalysed by acetyl-CoA acyltransferase 1: 103971688, 103973111, 103977299, 103985063, 103993138.

Further reactions
* trans-Hex-2-enoyl-CoA => Hexanoyl-CoA. trans-Hex-2-enoyl-CoA + NADPH + H+ <=> Hexanoyl-CoA + NADP+ (R06985, EC 1.3.1.38). Catalysed by mitochondrial enoyl-[acyl-carrier protein] reductase / trans-2-enoyl-CoA reductase: 103994820.
* trans-Oct-2-enoyl-CoA => Octanoyl-CoA. Octanoyl-CoA + NADP+ <=> trans-Oct-2-enoyl-CoA + NADPH + H+ (R03776, EC 1.3.1.38). Catalysed by mitochondrial enoyl-[acyl-carrier protein] reductase / trans-2-enoyl-CoA reductase: 103994820.
* trans-Dec-2-enoyl-CoA => Decanoyl-CoA. Decanoyl-CoA + NADP+ <=> trans-Dec-2-enoyl-CoA + NADPH + H+ (R04753, EC 1.3.1.38). Catalysed by mitochondrial enoyl-[acyl-carrier protein] reductase / trans-2-enoyl-CoA reductase: 103994820.
* 2-trans-Dodecenoyl-CoA => Lauroyl-CoA. Lauroyl-CoA + NADP+ <=> 2-trans-Dodecenoyl-CoA + NADPH + H+ (R03856, EC 1.3.1.38). Catalysed by mitochondrial enoyl-[acyl-carrier protein] reductase / trans-2-enoyl-CoA reductase: 103994820.
* trans-Tetradec-2-enoyl-CoA => Tetradecanoyl-CoA. Tetradecanoyl-CoA + NADP+ <=> trans-Tetradec-2-enoyl-CoA + NADPH + H+ (R03989, EC 1.3.1.38). Catalysed by mitochondrial enoyl-[acyl-carrier protein] reductase / trans-2-enoyl-CoA reductase: 103994820.
* trans-Hexadec-2-enoyl-CoA => Palmitoyl-CoA. Palmitoyl-CoA + NADP+ <=> trans-Hexadec-2-enoyl-CoA + NADPH + H+ (R01278, EC 1.3.1.38). Catalysed by mitochondrial enoyl-[acyl-carrier protein] reductase / trans-2-enoyl-CoA reductase: 103994820.
* Hexadecanoic acid => Palmitoyl-CoA. ATP + Hexadecanoic acid + CoA <=> AMP + Palmitoyl-CoA + Diphosphate (R01280, EC 6.2.1.3). Catalysed by long-chain-fatty-acid---CoA ligase: 103971261, 103976051, 103979689, 103987074, 103987799, 103993123, 103993316, 103994281, 103995151, 103995860.
* Hexadecanoyl-[acp] => Hexadecanoic acid. Hexadecanoyl-[acp] + H2O <=> Acyl-carrier protein + Hexadecanoic acid (R01706, EC 3.1.2.14). Catalysed by fatty acyl-ACP thioesterase B: 103975330, 103986019, 103986595, 103992592, 103999297.
* Hexadecanoyl-[acp] => 3-Oxostearoyl-[acp]. Hexadecanoyl-[acp] + Malonyl-[acyl-carrier protein] <=> 3-Oxostearoyl-[acp] + Acyl-carrier protein + CO2 (R07762, EC 2.3.1.179). Catalysed by 3-oxoacyl-[acyl-carrier-protein] synthase II: 103968502, 103974014, 103975111, 103977160, 103977439, 103985494.
* 3-Oxostearoyl-[acp] => (3R)-3-Hydroxyoctadecanoyl-[acyl-carrier protein]. 3-Oxostearoyl-[acp] + NADPH + H+ <=> (3R)-3-Hydroxyoctadecanoyl-[acyl-carrier protein] + NADP+ (R07763, EC 1.1.1.100). Catalysed by 3-oxoacyl-[acyl-carrier protein] reductase: 103978512, 103988860, 103988862, 103990353, 103990924, 103993857, 103995106, 103997193.
* (3R)-3-Hydroxyoctadecanoyl-[acyl-carrier protein] => (2E)-Octadecenoyl-[acp]. (3R)-3-Hydroxyoctadecanoyl-[acyl-carrier protein] <=> (2E)-Octadecenoyl-[acp] + H2O (R07764, EC 2.3.1.-, 4.2.1.-). Catalysed by 3-hydroxyacyl-[acyl-carrier-protein] dehydratase: 103987064, 103997424.
* (2E)-Octadecenoyl-[acp] => Octadecanoyl-[acyl-carrier protein]. (2E)-Octadecenoyl-[acp] + NADH + H+ <=> Octadecanoyl-[acyl-carrier protein] + NAD+ (R07765, EC 1.3.1.9). Catalysed by enoyl-[acyl-carrier protein] reductase I: 103983280, 103993437.
* Links Octadecanoyl-[acyl-carrier protein] and Oleoyl-[acyl-carrier protein]. Octadecanoyl-[acyl-carrier protein] + 2 Reduced ferredoxin + Oxygen + 2 H+ <=> Oleoyl-[acyl-carrier protein] + 2 Oxidized ferredoxin + 2 H2O (R03370, EC 1.14.19.2). Catalysed by acyl-[acyl-carrier protein] desaturase: 103986039, 103986750, 103989250, 103991122, 103992586, 103993490, 103994155, 103995678.
* Palmitoyl-CoA => Hexadecanoic acid. Palmitoyl-CoA + H2O <=> CoA + Hexadecanoic acid (R01274, EC 3.1.2.22). Catalysed by palmitoyl-protein thioesterase: 103971614, 103993299, 103998396.
* 3-Oxostearoyl-CoA => 3-Hydroxyoctadecanoyl-CoA. 3-Oxostearoyl-CoA + NADPH + H+ <=> 3-Hydroxyoctadecanoyl-CoA + NADP+ (R07759, EC 1.1.1.330). Catalysed by 17beta-estradiol 17-dehydrogenase / very-long-chain 3-oxoacyl-CoA reductase: 103973061, 103978522, 103999942.
* 3-Hydroxyoctadecanoyl-CoA => (2E)-Octadecenoyl-CoA. 3-Hydroxyoctadecanoyl-CoA <=> (2E)-Octadecenoyl-CoA + H2O (R07760, EC 4.2.1.134). Catalysed by very-long-chain (3R)-3-hydroxyacyl-CoA dehydratase: 103968992, 103975400, 103991715.
* (2E)-Octadecenoyl-CoA => Stearoyl-CoA. (2E)-Octadecenoyl-CoA + NADPH + H+ <=> Stearoyl-CoA + NADP+ (R07761, EC 1.3.1.93). Catalysed by very-long-chain enoyl-CoA reductase: 103969301, 103987000.
* Links Oleoyl-CoA and Linoleoyl-CoA. Oleoyl-CoA + 2 Ferrocytochrome b5 + Oxygen + 2 H+ <=> Linoleoyl-CoA + 2 Ferricytochrome b5 + 2 H2O (R11043, EC 1.14.19.6). Catalysed by omega-6 fatty acid desaturase / acyl-lipid omega-6 desaturase (Delta-12 desaturase): 103971019, 103976995, 103980416, 103997712, 103999878.
* Malonate => Malonyl-CoA. ATP + Malonate + CoA <=> AMP + Diphosphate + Malonyl-CoA (R12300, EC 6.2.1.76, 6.2.1.-). Catalysed by malonyl-CoA/methylmalonyl-CoA synthetase: 103975964, 135585523.

The pathway described above: Fatty acid metabolism - Musa acuminata (dessert banana)
KEGG pathway mus01212
Class: Pathway map

Modules complete in this genome
* beta-Oxidation, acyl-CoA synthesis (M00086)
* Fatty acid elongation in endoplasmic reticulum (M00415)
* Fatty acid biosynthesis, initiation (M00082)
* Fatty acid biosynthesis, elongation (M00083)
* beta-Oxidation (M00087)
